SRR9220647.asm1 (Gibbons-Lab/2021_microbiome_course_data): Methionine Metabolism
Organism: an organism or community that the file does not name
25 reactions and 19 genes.
The model file names no subsystems; reactions are grouped by the subsystem or pathway that their identifiers have in BiGG, VMH, KEGG or MetaCyc, so a group may be only a fragment of its pathway.

reaction | equation | compartment | EC | gene rule | PMID
ARD_1: Acireductone dioxygenase | 1,2-Dihydroxy-5-(methylthio)pent-1-en-3-one + O2 -> 4-Methylthio-2-oxobutanoate + Formate + H+ | cytosol | 1.13.11.54 | - | -
ARAT: Methionine transaminase | 4-Methylthio-2-oxobutanoate + L-Glutamate <-> 2-Oxoglutarate + H+ + L-Methionine | cytosol | 2.6.1.5, 2.6.1.57 | k141_155_15 | -
METAT: Methionine adenosyltransferase | ATP + H2O + L-Methionine -> S-Adenosyl-L-methionine + Phosphate + Diphosphate | cytosol | 2.5.1.6 | k141_102_1 or k141_185_30 or (k141_102_1 and k141_185_30) | -
CYTOM: Cytosine 5 methyltransferase | S-Adenosyl-L-methionine + Cytosine <-> 5-Methylcytosine + S-Adenosyl-L-homocysteine + H+ | cytosol | 2.1.1.37 | - | -
AHCYSNS: S-adenosylhomocysteine nucleosidase | S-Adenosyl-L-homocysteine + H2O -> Adenine + S-Ribosyl-L-homocysteine | cytosol | 3.2.2.9 | k141_54_2 | -
RHCCE: S-ribosylhomocysteine cleavage enzyme | S-Ribosyl-L-homocysteine -> 4,5-dihydroxy-2,3-pentanedione + L-Homocysteine | cytosol | 4.4.1.21 | k141_155_2 | -
DHPTDCs: 4,5-dihydroxy-2,3-pentanedione cyclization (spontaneous) | 4,5-dihydroxy-2,3-pentanedione -> H2O + 4-hydroxy-5-methyl-3(2H)-furanone | cytosol | - | none (spontaneous) | -
AHCi: Adenosylhomocysteinase | S-Adenosyl-L-homocysteine + H2O <-> Adenosine + L-Homocysteine | cytosol | 3.3.1.1 | k141_54_2 | -
CYSTS: Cystathionine beta synthase | L-Homocysteine + L-Serine -> L-Cystathionine + H2O | cytosol | 4.2.1.22 | k141_155_4 | -
CYSTGL: Cystathionine g lyase | L-Cystathionine + H2O -> 2-Oxobutanoate + L-Cysteine + Ammonium | cytosol | 4.4.1.1 | k141_12_2 or k141_155_3 | -
METB1: Metb1 (rev) | O Acetyl L homoserine + L-Cysteine <-> Acetate + L-Cystathionine + H+ | cytosol | 2.5.1.48 | k141_155_3 | -
CYSTL: Cystathionine b-lyase | L-Cystathionine + H2O -> L-Homocysteine + Ammonium + Pyruvate | cytosol | 4.4.1.8 | k141_12_2 or k141_155_3 or k141_28_50 or k141_80_52 | -
HCYSMT: Homocysteine S-methyltransferase | S-Adenosyl-L-methionine + L-Homocysteine -> S-Adenosyl-L-homocysteine + H+ + L-Methionine | cytosol | 2.1.1.10 | k141_114_80 | -
METGL: Methionine g lyase | H2O + L-Methionine -> 2-Oxobutanoate + Methanethiol + Ammonium | cytosol | 4.4.1.11 | k141_12_2 or k141_155_3 | -
AHSERL: O acetylhomoserine  thiol  lyase | O Acetyl L homoserine + Methanethiol -> Acetate + H+ + L-Methionine | cytosol | 2.5.1.49 | k141_66_49 | -
MS_1 | L-Homocysteine + 5 Methyltetrahydropteroyltri L glutamate C25H36N8O12 <-> Tetrahydropteroyltri L glutamate C24H34N8O12 + L-Methionine | cytosol | - | k141_28_43 | -
SHSL2: O succinylhomoserine lyase  H2S | Hydrogen sulfide + O-Succinyl-L-homoserine <-> L-Homocysteine + Succinate + H+ | cytosol | 2.5.1.-, 2.5.1.48 | k141_155_3 | -
SHSL2r: O-succinylhomoserine lyase (H2S) | Hydrogen sulfide + O-Succinyl-L-homoserine <-> H+ + L-Homocysteine + Succinate | cytosol | 2.5.1.-, 2.5.1.48 | k141_155_3 | -
METS: Methionine synthase | 5-Methyltetrahydrofolate + L-Homocysteine -> H+ + L-Methionine + 5,6,7,8-Tetrahydrofolate | cytosol | 2.1.1.13 | - | -
SHSL1: O-succinylhomoserine lyase (L-cysteine) | L-Cysteine + O-Succinyl-L-homoserine -> L-Cystathionine + H+ + Succinate | cytosol | 2.5.1.48 | k141_12_2 or k141_155_3 | -
METSOXR1: L-methionine-S-oxide reductase | L-Methionine Sulfoxide + Reduced thioredoxin -> H2O + L-Methionine + Oxidized thioredoxin | cytosol | 1.8.4.13, 1.8.4.14 | k141_12_11 or k141_130_11 or k141_160_59 or k141_166_58 or k141_32_9 or k141_44_25 or (k141_12_11 and k141_160_59) or (k141_160_59 and k141_166_58) or (k141_160_59 and k141_32_9) or (k141_160_59 and k141_44_25) | -
METSOXR2: L-methionine-R-sulfoxide reductase | L-methionine-R-sulfoxide + Reduced thioredoxin -> H2O + L-Methionine + Oxidized thioredoxin | cytosol | 1.8.4.14 | k141_12_11 or k141_130_11 or k141_160_59 or k141_44_25 or (k141_12_11 and k141_160_59) or (k141_130_11 and k141_160_59) or (k141_160_59 and k141_44_25) | -
SHSL4r: O succinylhomoserine lyase  elimination   reversible | H2O + O-Succinyl-L-homoserine -> 2-Oxobutanoate + H+ + Ammonium + Succinate | cytosol | 2.5.1.48, 4.2.99.9 | k141_155_3 | -
HSERTA: Homoserine O trans acetylase | Acetyl-CoA + L-Homoserine -> O Acetyl L homoserine + Coenzyme A | cytosol | 2.3.1.31 | - | -
AHSERL2: O acetylhomoserine  thiol  lyase | O Acetyl L homoserine + Hydrogen sulfide -> Acetate + H+ + L-Homocysteine | cytosol | 2.5.1.49 | k141_155_3 | -